AGORA 1.03 Pseudomonas fluorescens PfO-1: Fructose and mannose metabolism
Organism: Pseudomonas fluorescens PfO-1
13 reactions and 16 genes.

1. D-Fructose 1-Phosphate D-Glyceraldehyde-3-Phosphate-Lyase, EC 4.1.2.13
   D-Fructose 1-phosphate <-> Dihydroxyacetone phosphate + D-Glyceraldehyde  (cytosol)
   Genes: g.353.peg.4881 or g.353.peg.4762

2. Triokinase, EC 2.7.1.28
   ATP + D-Glyceraldehyde -> ADP + Glyceraldehyde 3-phosphate + proton  (cytosol)
   Genes: g.353.peg.1540

3. Fucokinase, EC 2.7.1.52
   ATP + L-fucose -> ADP + L-Fucose 1-phosphate + proton  (cytosol)
   Genes: g.353.peg.5449

4. Hexokinase (D-Mannose:ATP), EC 2.7.1.1, 2.7.1.7
   ATP + D-Mannose -> ADP + proton + D-Mannose 6-phosphate  (cytosol)

5. Mannose-6-Phosphate Isomerase, EC 5.3.1.8
   D-Mannose 6-phosphate <-> D-Fructose 6-phosphate  (cytosol)
   Genes: g.353.peg.4876 or g.353.peg.316 or g.353.peg.259 or g.353.peg.1457

6. mannitol-1-phosphate 5-dehydrogenase, EC 1.1.1.17
   D-Mannitol 1-phosphate + Nicotinamide adenine dinucleotide <-> D-Fructose 6-phosphate + proton + Nicotinamide adenine dinucleotide - reduced  (cytosol)

7. Phosphomannomutase, EC 5.4.2.8
   D-Mannose 1-phosphate <-> D-Mannose 6-phosphate  (cytosol)
   Genes: g.353.peg.3004

8. mannose-1-phosphate guanylyltransferase, EC 2.7.7.13
   GTP + proton + D-Mannose 1-phosphate -> GDP-alpha-D-mannose(2-) + Diphosphate  (cytosol)
   Genes: (g.353.peg.4876 or g.353.peg.259) or (g.353.peg.4876 or g.353.peg.259)

9. GDP-D-mannose:NAD+ 6-oxidoreductase
   GDP-alpha-D-mannose(2-) + Water + 2 Nicotinamide adenine dinucleotide <-> GDP-D-mannuronate + 3 proton + 2 Nicotinamide adenine dinucleotide - reduced  (cytosol)
   Genes: g.353.peg.440 or g.353.peg.440

10. GDP-D-Mannose Dehydratase, EC 4.2.1.47
   GDP-alpha-D-mannose(2-) -> GDP-4-dehydro-6-deoxy-alpha-D-mannose(2-) + Water  (cytosol)
   Genes: g.353.peg.4378 or g.353.peg.4197

11. D-mannitol dehydrogenase
   D-Mannitol + Nicotinamide adenine dinucleotide <-> D-Fructose + proton + Nicotinamide adenine dinucleotide - reduced  (cytosol)
   Genes: g.353.peg.2455

12. Hexokinase (D-Fructose:ATP), EC 2.7.1.1, 2.7.1.4
   ATP + D-Fructose -> ADP + D-Fructose 6-phosphate + proton  (cytosol)
   Genes: g.353.peg.2650

13. xylose isomerase, EC 5.3.1.5
   D-glucose <-> D-Fructose  (cytosol)
   Genes: g.353.peg.815 or g.353.peg.4304

Genes: g.353.peg.440, g.353.peg.4881, g.353.peg.4762, g.353.peg.5449, g.353.peg.4378, g.353.peg.4197, g.353.peg.2650, g.353.peg.4876, g.353.peg.259, g.353.peg.316, g.353.peg.1457, g.353.peg.2455, g.353.peg.3004, g.353.peg.1540, g.353.peg.815, g.353.peg.4304